Cardiolipin Biosynthesis CL(14:1(9Z)/16:1(9Z)/18:1(9Z)/20:4(5Z,8Z,11Z,14Z)) (SMP0097329, PW098352)

Organism: Drosophila melanogaster
Category: Metabolite Pathway / Metabolic

Description:
Cardiolipin (CL) is an important component of the inner mitochondrial membrane where it constitutes about 20% of the total lipid composition. It is essential for the optimal function of numerous enzymes that are involved in mitochondrial energy metabolism (Wikipedia). Cardiolipin biosynthesis occurs mainly in the mitochondria, but there also exists an alternative synthesis route for CDP-diacylglycerol that takes place in the endoplasmic reticulum. This second route may supplement this pathway. All membrane-localized enzymes are coloured dark green in the image. First, dihydroxyacetone phosphate (or glycerone phosphate) from glycolysis is used by the cytosolic enzyme glycerol-3-phosphate dehydrogenase [NAD(+)] to synthesize sn-glycerol 3-phosphate. Second, the mitochondrial outer membrane enzyme glycerol-3-phosphate acyltransferase esterifies an acyl-group to the sn-1 position of sn-glycerol 3-phosphate to form 1-acyl-sn-glycerol 3-phosphate (lysophosphatidic acid or LPA). Third, the enzyme 1-acyl-sn-glycerol-3-phosphate acyltransferase converts LPA into phosphatidic acid (PA or 1,2-diacyl-sn-glycerol 3-phosphate) by esterifying an acyl-group to the sn-2 position of the glycerol backbone. PA is then transferred to the inner mitochondrial membrane to continue cardiolipin synthesis. Fourth, magnesium-dependent phosphatidate cytidylyltransferase catalyzes the conversion of PA into CDP-diacylglycerol. Fifth, CDP-diacylglycerol--glycerol-3-phosphate 3-phosphatidyltransferase synthesizes phosphatidylglycerophosphate (PGP). Sixth, phosphatidylglycerophosphatase and protein-tyrosine phosphatase dephosphorylates PGP to form phosphatidylglycerol (PG). Last, cardiolipin synthase catalyzes the synthesis of cardiolipin by transferring a phosphatidyl group from a second CDP-diacylglycerol to PG. It requires a divalent metal cation cofactor.

Proteins:
Phosphatidate cytidylyltransferase (CdsA-RA, B6IDT4); BcDNA.GH07066 (mino, Q9Y137); 1-acyl-sn-glycerol-3-phosphate acyltransferase (Agpat1, Q9VYJ4); Glycerol-3-phosphate dehydrogenase [NAD(+)], cytoplasmic (Gpdh, Q9VML0); CDP-diacylglycerol--glycerol-3-phosphate 3-phosphatidyltransferase (PL D, Q9VE36); Phosphatidylglycerophosphatase and protein-tyrosine phosphatase 1 (PTPMT1, Q9VCI6); Probable cardiolipin synthase (CMP-forming) (CLS, Q9VBN4)

Metabolites:
CDP-DG(14:1(9Z)/16:1(9Z)); CDP-DG(18:1(9Z)/20:4(5Z,8Z,11Z,14Z)); CL(14:1(9Z)/16:1(9Z)/18:1(9Z)/20:4(5Z,8Z,11Z,14Z)); Coenzyme A; Cytidine monophosphate; Cytidine triphosphate; Dihydroxyacetone phosphate; Glycerol 3-phosphate; Hydrogen Ion; LPA(14:1(9Z)/0:0); Myristoleoyl-CoA; NAD; NADH; PA(14:1(9Z)/16:1(9Z)); PG(14:1(9Z)/16:1(9Z)); PGP(14:1(9Z)/16:1(9Z)); Palmitoleyl-CoA; Phosphate; Pyrophosphate; Water

Steps:
1. NADH + Dihydroxyacetone phosphate + Hydrogen Ion => NAD + Glycerol 3-phosphate; catalyst: Glycerol-3-phosphate dehydrogenase [NAD(+)], cytoplasmic (Gpdh)
2. Myristoleoyl-CoA + Glycerol 3-phosphate => Coenzyme A + LPA(14:1(9Z)/0:0); catalyst: BcDNA.GH07066 (mino)
3. LPA(14:1(9Z)/0:0) + Palmitoleyl-CoA => Coenzyme A + PA(14:1(9Z)/16:1(9Z)); catalyst: 1-acyl-sn-glycerol-3-phosphate acyltransferase (Agpat1)
4. Transport: PA(14:1(9Z)/16:1(9Z)) [Mitochondrial Outer Membrane] => PA(14:1(9Z)/16:1(9Z)) [Mitochondrial Inner Membrane]
5. PA(14:1(9Z)/16:1(9Z)) + Cytidine triphosphate => CDP-DG(14:1(9Z)/16:1(9Z)) + Pyrophosphate; catalyst: Phosphatidate cytidylyltransferase (CdsA-RA); EC 2.7.7.41
6. CDP-DG(14:1(9Z)/16:1(9Z)) + Glycerol 3-phosphate => PGP(14:1(9Z)/16:1(9Z)) + Cytidine monophosphate; catalyst: CDP-diacylglycerol--glycerol-3-phosphate 3-phosphatidyltransferase (PL D); EC 2.7.8.5
7. PGP(14:1(9Z)/16:1(9Z)) + Water => PG(14:1(9Z)/16:1(9Z)) + Phosphate; catalyst: Phosphatidylglycerophosphatase and protein-tyrosine phosphatase 1 (PTPMT1)
8. PG(14:1(9Z)/16:1(9Z)) + CDP-DG(18:1(9Z)/20:4(5Z,8Z,11Z,14Z)) => Cytidine monophosphate + CL(14:1(9Z)/16:1(9Z)/18:1(9Z)/20:4(5Z,8Z,11Z,14Z)); catalyst: Probable cardiolipin synthase (CMP-forming) (CLS)

Linked pathways:
Glycolysis via Dihydroxyacetone phosphate

References:
PMID 21676256, PMID 22409430, PMID 21985965, PMID 10731132, PMID 12537568, PMID 12537572